bin42.mdl (vicru93/Community-scale-metabolic-modelling-in-AD): Fructose and mannose metabolism
Organism: an organism or community that the file does not name
12 reactions and 20 genes.
The model file names no subsystems; reactions are grouped by the subsystem or pathway that their identifiers have in BiGG, VMH, KEGG or MetaCyc, so a group may be only a fragment of its pathway.

- ATP + D-Mannose -> ADP + H+ + D-mannose-6-phosphate in the cytosol. ATP:D-mannose 6-phosphotransferase (EC 2.7.1.1, 2.7.1.7), encoded by bin42.fa_assembly.RAST.CDS.2965_mRNA and bin42.fa_assembly.RAST.CDS.2965. Rhea 11031, 11029; KEGG R01326; MetaNetX MNXR140113, MNXR138046.
- D-mannose-6-phosphate <-> D-Mannose1-phosphate in the cytosol. D-Mannose 6-phosphate 1,6-phosphomutase (EC 5.4.2.8), encoded by bin42.fa_assembly.RAST.CDS.936 and bin42.fa_assembly.RAST.CDS.936_mRNA and bin42.fa_assembly.RAST.CDS.2609 and bin42.fa_assembly.RAST.CDS.2609_mRNA. Rhea 11143; KEGG R01818; MetaNetX MNXR138640, MNXR101729.
- GTP + D-Mannose1-phosphate -> PPi + GDP-mannose in the cytosol. GTP:alpha-D-mannose-1-phosphate guanylyltransferase (EC 2.7.7.13), encoded by bin42.fa_assembly.RAST.CDS.1353 and bin42.fa_assembly.RAST.CDS.1353_mRNA. Rhea 15232; KEGG R00885; MetaNetX MNXR138572, MNXR101375.
- GDP-mannose -> H2O + GDP-4-dehydro-D-rhamnose in the cytosol. GDP-mannose 4,6-hydro-lyase (GDP-4-dehydro-6-deoxy-D-mannose-forming) (EC 4.2.1.47), encoded by bin42.fa_assembly.RAST.CDS.3305 and bin42.fa_assembly.RAST.CDS.3305_mRNA and bin42.fa_assembly.RAST.CDS.1747 and bin42.fa_assembly.RAST.CDS.1747_mRNA. Rhea 23821, 23823; KEGG R00888; MetaNetX MNXR100377.
- NADP + GDP-L-fucose <-> NADPH + H+ + GDP-4-dehydro-D-rhamnose in the cytosol. GDP-L-fucose:NADP+ 4-oxidoreductase (3,5-epimerizing) (EC 1.1.1.271), encoded by bin42.fa_assembly.RAST.CDS.3306 and bin42.fa_assembly.RAST.CDS.3306_mRNA. Rhea 18888; KEGG R05692; MetaNetX MNXR138477.
- GDP + D-Mannose1-phosphate -> Phosphate + GDP-mannose in the cytosol. GDP:D-mannose-1-phosphate guanylyltransferase (EC 2.7.7.22), encoded by bin42.fa_assembly.RAST.CDS.1353 and bin42.fa_assembly.RAST.CDS.1353_mRNA. Rhea 12908; KEGG R00883; MetaNetX MNXR138573, MNXR101376.
- D-fructose-1-phosphate <-> Glycerone-phosphate + D-Glyceraldehyde in the cytosol. D-Fructose 1-phosphate D-glyceraldehyde-3-phosphate-lyase (EC 4.1.2.13), encoded by bin42.fa_assembly.RAST.CDS.1931_mRNA and bin42.fa_assembly.RAST.CDS.1931. Rhea 30854, 30852; KEGG R02568; MetaNetX MNXR99460, MNXR140842.
- L-Fucose <-> L-Fuculose in the cytosol. L-fucose aldose-ketose-isomerase (EC 5.3.1.3, 5.3.1.25), encoded by bin42.fa_assembly.RAST.CDS.2814. KEGG R03163; MetaNetX MNXR107994.
- L-Rhamnose <-> L-Rhamnulose in the cytosol. L-Rhamnose ketol-isomerase (EC 5.3.1.14), encoded by bin42.fa_assembly.RAST.CDS.2985. KEGG R02437; MetaNetX MNXR138794.
- ATP + L-Rhamnulose -> ADP + H+ + L-Rhamnulose 1-phosphate in the cytosol. ATP:L-rhamnulose 1-phosphotransferase (EC 2.7.1.5), encoded by bin42.fa_assembly.RAST.CDS.134_mRNA and bin42.fa_assembly.RAST.CDS.134. Rhea 20120; KEGG R03014; MetaNetX MNXR104039.
- beta-L-Rhamnose <-> L-Rhamnulose in the cytosol. L-Rhamnose ketol-isomerase (EC 5.3.1.14), encoded by bin42.fa_assembly.RAST.CDS.2985. Rhea 23163; KEGG R02437; MetaNetX MNXR140146.
- alpha-L-Rhamnose <-> L-Rhamnulose in the cytosol. L-Rhamnose ketol-isomerase (EC 5.3.1.14), encoded by bin42.fa_assembly.RAST.CDS.2985. KEGG R02437.

Genes: bin42.fa_assembly.RAST.CDS.3305, bin42.fa_assembly.RAST.CDS.3305_mRNA, bin42.fa_assembly.RAST.CDS.1747, bin42.fa_assembly.RAST.CDS.1747_mRNA, bin42.fa_assembly.RAST.CDS.1353, bin42.fa_assembly.RAST.CDS.1353_mRNA, bin42.fa_assembly.RAST.CDS.2965_mRNA, bin42.fa_assembly.RAST.CDS.2965, bin42.fa_assembly.RAST.CDS.134_mRNA, bin42.fa_assembly.RAST.CDS.134, bin42.fa_assembly.RAST.CDS.1931_mRNA, bin42.fa_assembly.RAST.CDS.1931, bin42.fa_assembly.RAST.CDS.3306, bin42.fa_assembly.RAST.CDS.3306_mRNA, bin42.fa_assembly.RAST.CDS.2814, bin42.fa_assembly.RAST.CDS.2985, bin42.fa_assembly.RAST.CDS.936, bin42.fa_assembly.RAST.CDS.936_mRNA, bin42.fa_assembly.RAST.CDS.2609, bin42.fa_assembly.RAST.CDS.2609_mRNA